Organism: Bos taurus
Category: Metabolic
Propagated by homology from PW037735

Description
A triglyceride (TG, triacylglycerol, TAG, or triacylglyceride) is an ester derived from glycerol and three fatty acids. Triglycerides are the main constituents of body fat in humans and other animals, as well as vegetable fat. They are also present in the blood to enable the bidirectional transference of adipose fat and blood glucose from the liver, and are a major component of human skin oils. (Wikipedia) De novo biosynthesis of triglycerides is also known as the phosphatidic acid pathway, and it is mainly associated with the liver and adipose tissue. All membrane-localized enzymes are coloured dark green in the image. First, dihydroxyacetone phosphate (or glycerone phosphate) from glycolysis is used by the cytosolic enzyme glycerol-3-phosphate dehydrogenase [NAD(+)] to synthesize sn-glycerol 3-phosphate. Second, the mitochondrial outer membrane enzyme glycerol-3-phosphate acyltransferase esterifies an acyl-group to the sn-1 position of sn-glycerol 3-phosphate to form 1-acyl-sn-glycerol 3-phosphate (lysophosphatidic acid or LPA). The next three steps are localized to the endoplasmic reticulum membrane. The enzyme 1-acyl-sn-glycerol-3-phosphate acyltransferase converts LPA into phosphatidic acid (1,2-diacyl-sn-glycerol 3-phosphate) by esterifying an acyl-group to the sn-2 position of the glycerol backbone. Next, magnesium-dependent phosphatidate phosphatase catalyzes the conversion of phosphatidic acid into diacylglycerol. Last, the enzyme diacylglycerol O-acyltransferase synthesizes triacylglycerol from diacylglycerol and a fatty acyl-CoA.

Reactions among these elements
1. PA(22:1(13Z)/16:0) + Water => DG(22:1(13Z)/16:0/0:0) + Phosphate; catalysed by Phosphatidate phosphatase
2. DG(22:1(13Z)/16:0/0:0) + Eicosadienoyl-CoA => TG(22:1(13Z)/16:0/20:2(11Z,14Z)) + Coenzyme A; catalysed by Diacylglycerol O-acyltransferase
3. Dihydroxyacetone phosphate + NADH => Glycerol 3-phosphate + NAD; catalysed by Glycerol-3-phosphate dehydrogenase [NAD(+)], cytoplasmic (GPD1)
4. Erucoyl-CoA + Glycerol 3-phosphate => Coenzyme A + LysoPA(22:1(13Z)/0:0); catalysed by Glycerol-3-phosphate acyltransferase (GNPAT)

Proteins
Glycerol-3-phosphate dehydrogenase [NAD(+)], cytoplasmic (GPD1, Q5EA88)

Metabolites
Coenzyme A; DG(22:1(13Z)/16:0/0:0); Dihydroxyacetone phosphate; Eicosadienoyl-CoA; Erucoyl-CoA; Glycerol 3-phosphate; Hydrogen Ion; LysoPA(22:1(13Z)/0:0); NAD; NADH; PA(22:1(13Z)/16:0); Phosphate; TG(22:1(13Z)/16:0/20:2(11Z,14Z)); Water

Pathway: De Novo Triacylglycerol Biosynthesis TG(22:1(13Z)/16:0/20:2(11Z,14Z)) (PW163385)